Citric Acid Cycle in Segniliparus rotundus DSM 44985
Subsystem of KBase model GCF_000092825.1, a genome-scale metabolic model of Segniliparus rotundus DSM 44985. It holds 3 reactions and 5 genes.
The model file names no subsystems; reactions are grouped by the subsystem or pathway that their identifiers have in BiGG, VMH, KEGG or MetaCyc, so a group may be only a fragment of its pathway.

1. fumarate reductase, EC 1.3.99.1
   Fumarate + 2-Demethylmenaquinol 8 <-> Succinate + 2-Demethylmenaquinone 8  (cytosol)
   Genes: SROT_RS10800 or (SROT_RS10790 and SROT_RS10795) or (SROT_RS10805 and SROT_RS10800)

2. fumarate reductase, EC 1.3.99.1
   Fumarate + Menaquinol 8 <-> Succinate + Menaquinone 8  (cytosol)
   Genes: SROT_RS10800 or (SROT_RS10790 and SROT_RS10795) or (SROT_RS10805 and SROT_RS10800)

3. Malate dehydrogenase (menaquinone 8 as acceptor), EC 1.1.99.16
   L-Malate + Menaquinone 8 -> Oxaloacetate + Menaquinol 8  (cytosol)
   Genes: SROT_RS09325

Genes: SROT_RS10800, SROT_RS10790, SROT_RS10795, SROT_RS10805, SROT_RS09325